One subsystem of allOutput (diCenzo-GC/S_meliloti_pSymA_swapping), a genome-scale metabolic model of an organism or community that the file does not name: 9 reactions and 6 genes.
The model file names no subsystems; reactions are grouped by the subsystem or pathway that their identifiers have in BiGG, VMH, KEGG or MetaCyc, so a group may be only a fragment of its pathway.

1. 3-Carboxy-3-hydroxy-4-methylpentanoate 3-methyl-2-oxobutanoate-lyase, EC 2.3.3.13, 4.1.3.12
   H2O + Acetyl-CoA + 3-Methyl-2-oxobutanoate => CoA + H+ + 2-Isopropylmalate  (cytosol)
   Genes: smc02717 or (smc02717)

2. 2-Isopropylmalate hydro-lyase, EC 4.2.1.33
   2-Isopropylmalate <=> H2O + 2-Isopropylmaleate  (cytosol)
   Genes: (smc03795 or smc03823) or ((smc03795 or smc03823))

3. 3-Isopropylmalate hydro-lyase, EC 4.2.1.33
   3-Isopropylmalate <=> H2O + 2-Isopropylmaleate  (cytosol)
   Genes: (smc03823 and smc03795) or ((smc03823 and smc03795))

4. 3-Isopropylmalate:NAD+ oxidoreductase, EC 1.1.1.85
   NAD + 3-Isopropylmalate <=> NADH + H+ + 2-isopropyl-3-oxosuccinate  (cytosol)
   Genes: smc04405 or (smc04405)

5. 2-Oxo-4-methyl-3-carboxypentanoate decarboxylation
   H+ + 2-isopropyl-3-oxosuccinate => CO2 + 4MOP  (cytosol)
   Genes: none (spontaneous)

6. 2 3 Dihydroxy 3 methylbutanoate NADP oxidoreductase, EC 1.1.1.86
   NADP + 2,3-Dihydroxy-isovalerate <=> NADPH + H+ + 2-Oxo-3-hydroxyisovalerate  (cytosol)
   Genes: smc04346 or (smc04346)

7. 2 3 Dihydroxy 3 methylpentanoate NADP oxidoreductase, EC 1.1.1.86
   NADP + 2,3-Dihydroxy-3-methylvalerate <=> NADPH + H+ + (R)-3-Hydroxy-3-methyl-2-oxopentanoate  (cytosol)
   Genes: smc04346 or (smc04346)

8. (S)-2-Aceto-2-hydroxybutanoate:NADP+ oxidoreductase (isomerizing), EC 1.1.1.86, 5.4.99.3
   2-Aceto-2-hydroxybutanoate <=> (R)-3-Hydroxy-3-methyl-2-oxopentanoate  (cytosol)
   Genes: smc04346 or (smc04346)

9. 2 3 Dihydroxy 3 methylpentanoate hydro lyase, EC 4.2.1.9
   2,3-Dihydroxy-3-methylvalerate => H2O + 3MOP  (cytosol)
   Genes: smc04045 or (smc04045)

Genes: smc02717, smc03795, smc03823, smc04405, smc04346, smc04045

Subsystem: Valine, leucine and isoleucine biosynthesis